One subsystem of KBase model GCF_000025185.1, a genome-scale metabolic model of Pirellula staleyi DSM 6068: 18 reactions and 19 genes.
The model file names no subsystems; reactions are grouped by the subsystem or pathway that their identifiers have in BiGG, VMH, KEGG or MetaCyc, so a group may be only a fragment of its pathway.

1. Shikimate:NADP+ 3-oxidoreductase, EC 1.1.1.25, 1.1.1.282
   NADP + Shikimate ⇌ NADPH + H+ + 3-Dehydroshikimate  (cytosol)
   Genes: PSTA_RS10920 and PSTA_RS19785

2. Phosphoenolpyruvate:D-erythrose-4-phosphate C-(1-carboxyvinyl)transferase (phosphate hydrolysing, 2-carboxy-2-oxoethyl-forming), EC 2.5.1.54, 4.1.2.15
   H2O + Phosphoenolpyruvate + D-Erythrose4-phosphate → Phosphate + DAHP  (cytosol)
   Genes: PSTA_RS19970 and PSTA_RS15410

3. 2-Dehydro-3-deoxy-D-arabino-heptonate 7-phosphate phosphate-lyase (cyclyzing), EC 4.2.3.4
   DAHP → Phosphate + 5-Dehydroquinate  (cytosol)
   Genes: PSTA_RS05270

4. 3-Dehydroquinate hydro-lyase, EC 4.2.1.10
   5-Dehydroquinate → H2O + 3-Dehydroshikimate  (cytosol)
   Genes: PSTA_RS19785

5. ATP:shikimate 3-phosphotransferase, EC 2.7.1.71
   ATP + Shikimate → ADP + H+ + 3-phosphoshikimate  (cytosol)

6. Phosphoenolpyruvate:3-phosphoshikimate 5-O-(1-carboxyvinyl)-transferase, EC 2.5.1.19
   Phosphoenolpyruvate + 3-phosphoshikimate ⇌ Phosphate + 5-O--1-Carboxyvinyl-3-phosphoshikimate  (cytosol)
   Genes: PSTA_RS11900

7. 5-O-(1-Carboxyvinyl)-3-phosphoshikimate phosphate-lyase (chorismate-forming), EC 4.2.3.5
   5-O--1-Carboxyvinyl-3-phosphoshikimate → Phosphate + Chorismate  (cytosol)
   Genes: PSTA_RS23460

8. Chorismate pyruvate-lyase (amino-accepting), EC 4.1.3.27
   L-Glutamine + Chorismate → Pyruvate + L-Glutamate + H+ + Anthranilate  (cytosol)
   Genes: PSTA_RS18860 and PSTA_RS12965 and PSTA_RS13320

9. N-(5-Phospho-D-ribosyl)anthranilate:pyrophosphate phosphoribosyl-transferase, EC 2.4.2.18
   Anthranilate + PRPP → PPi + H+ + N-5-phosphoribosyl-anthranilate  (cytosol)
   Genes: PSTA_RS21245

10. N-(5-Phospho-beta-D-ribosyl)anthranilate ketol-isomerase, EC 5.3.1.24
   N-5-phosphoribosyl-anthranilate ⇌ 1-(2-carboxyphenylamino)-1-deoxyribulose 5-phosphate  (cytosol)
   Genes: PSTA_RS09825 and PSTA_RS15645

11. 1-(2-Carboxyphenylamino)-1-deoxy-D-ribulose-5-phosphate carboxy-lyase(cyclizing), EC 4.1.1.48
   H+ + 1-(2-carboxyphenylamino)-1-deoxyribulose 5-phosphate → H2O + CO2 + Indoleglycerol phosphate  (cytosol)
   Genes: PSTA_RS01695

12. (1S,2R)-1-C-(indol-3-yl)glycerol 3-phosphate D-glyceraldehyde-3-phosphate-lyase, EC 4.1.2.8, 4.2.1.20
   Indoleglycerol phosphate ⇌ Glyceraldehyde3-phosphate + indol  (cytosol)
   Genes: PSTA_RS18765 and PSTA_RS18760

13. L-serine hydro-lyase (adding indole; L-tryptophan-forming), EC 4.2.1.122, 4.2.1.20
   L-Serine + indol → H2O + L-Tryptophan  (cytosol)
   Genes: PSTA_RS18765 and PSTA_RS18760

14. Chorismate pyruvatemutase, EC 5.4.99.5
   Chorismate → Prephenate  (cytosol)
   Genes: PSTA_RS10880

15. Prephenate:NAD+ oxidoreductase(decarboxylating), EC 1.3.1.12
   NAD + Prephenate → NADH + CO2 + p-hydroxyphenylpyruvate  (cytosol)
   Genes: PSTA_RS05235

16. Prephenate:NADP+ oxidoreductase(decarboxylating), EC 1.3.1.13
   NADP + Prephenate → NADPH + CO2 + p-hydroxyphenylpyruvate  (cytosol)
   Genes: PSTA_RS05235

17. prephenate hydro-lyase (decarboxylating; phenylpyruvate-forming), EC 4.2.1.51, 4.2.1.91
   H+ + Prephenate → H2O + CO2 + Phenylpyruvate  (cytosol)
   Genes: PSTA_RS04145

18. chorismate pyruvate-lyase (amino-accepting; anthranilate-forming), EC 4.1.3.27
   NH3 + Chorismate → H2O + Pyruvate + H+ + Anthranilate  (cytosol)
   Genes: PSTA_RS18860 and PSTA_RS12965 and PSTA_RS13320

Subsystem: Phenylalanine, tyrosine and tryptophan biosynthesis